One subsystem of AGORA2 Bilophila sp 4 1 30, a genome-scale metabolic model of Bilophila sp 4 1 30, version 2.01: 10 reactions and 8 genes.

1. 3,4-Dihydroxy-2-butanone-4-phosphate synthase, EC 4.1.99.12
   D-ribulose 5-phosphate(2-) => 3,4-dihydroxy-2-butanone 4-phosphate + Formate + H+  (cytosol)
   Genes: (HMPREF0178_RS18915 or HMPREF0178_RS09260) and HMPREF0178_RS18915

2. riboflavin synthase, EC 2.5.1.9
   4-(1-D-Ribitylamino)-5-aminouracil + 3,4-dihydroxy-2-butanone 4-phosphate => 6,7-Dimethyl-8-(1-D-ribityl)lumazine + 2 H2O + phosphate  (cytosol)
   Genes: HMPREF0178_RS18920

3. riboflavin synthase, EC 2.5.1.9
   2 6,7-Dimethyl-8-(1-D-ribityl)lumazine => 4-(1-D-Ribitylamino)-5-aminouracil + Riboflavin  (cytosol)
   Genes: HMPREF0178_RS18910

4. Riboflavin Kinase, EC 2.7.1.26
   ATP + Riboflavin => ADP + FMN + H+  (cytosol)
   Genes: HMPREF0178_RS10240 and HMPREF0178_RS10240

5. FMN Adenylyltransferase, EC 2.7.7.2
   ATP + FMN + H+ => FAD + Diphosphate  (cytosol)
   Genes: HMPREF0178_RS10240 and HMPREF0178_RS10240

6. GTP cyclohydrolase II, EC 3.5.4.25
   GTP + 3 H2O => 2,5-Diamino-6-hydroxy-4-(5-phosphoribosylamino)-pyrimidine + Formate + 2 H+ + Diphosphate  (cytosol)
   Genes: HMPREF0178_RS18915

7. diaminohydroxyphosphoribosylaminopyrimidine deaminase, EC 3.5.4.26
   2,5-Diamino-6-hydroxy-4-(5-phosphoribosylamino)-pyrimidine + H2O + H+ => 5-Amino-6-(5-phosphoribosylamino)uracil + Ammonium  (cytosol)
   Genes: HMPREF0178_RS18905 and HMPREF0178_RS18905

8. 5-amino-6-(5-phosphoribosylamino)uracil reductase, EC 1.1.1.193
   5-Amino-6-(5-phosphoribosylamino)uracil + H+ + NADPH => 5-Amino-6-(5-phosphoribitylamino)uracil + NADP+  (cytosol)
   Genes: HMPREF0178_RS18905

9. GTP diphosphokinase, EC 2.7.6.5
   ATP + GTP => AMP + Guanosine 3-diphosphate 5-triphosphate + H+  (cytosol)
   Genes: HMPREF0178_RS18655

10. 5-Nucleotidase (dTMP), EC 3.1.3.35, 3.1.3.5, 3.1.3.89
   H2O + NMN => phosphate + N-Ribosylnicotinamide  (cytosol)
   Genes: HMPREF0178_RS09515

Genes: HMPREF0178_RS18905, HMPREF0178_RS18915, HMPREF0178_RS09260, HMPREF0178_RS10240, HMPREF0178_RS18655, HMPREF0178_RS09515, HMPREF0178_RS18920, HMPREF0178_RS18910

Subsystem: Vitamin B2 metabolism